Riboflavin metabolism in Homo sapiens
Subsystem of blankName (QuantitativeBiology/ai-hackathon-humangem), a genome-scale metabolic model of Homo sapiens. It holds 7 reactions and 13 genes.

1. FAD nucleotidohydrolase, EC 3.6.1.9, 3.6.1.18
   FAD + H2O => AMP + FMN + 2 H+  (cytosol)
   Genes: ENPP3 or ENPP1
   Evidence: PMID 11579996, 11946484, 1315502, 5636362, 8881717, 9211338
   Rhea 13890, 13889; KEGG R00160; MetaNetX MNXR99209

2. riboflavin-5-phosphate phosphohydrolase, EC 3.1.3.2
   FMN + H2O => Pi + riboflavin  (cytosol)
   Genes: ACP3 or ACP5 or ACP4 or PXYLP1 or ACP6 or ACP7
   Evidence: PMID 12623014, 14630025
   Rhea 35588, 35587; KEGG R00548; MetaNetX MNXR95393

3. ATP:riboflavin 5'-phosphotransferase, EC 2.7.1.26
   ATP + riboflavin => ADP + FMN + H+  (cytosol)
   Genes: RFK
   Evidence: PMID 12623014, 14630025
   Rhea 14358, 14357; KEGG R00549; MetaNetX MNXR103429

4. ATP:FMN adenylyltransferase, EC 2.7.7.2
   ATP + FMN + H+ => FAD + PPi  (cytosol)
   Genes: FLAD1 or LENEP
   Evidence: PMID 16643857, 2157358, 6298797
   Rhea 17238, 17237; KEGG R00161; MetaNetX MNXR95501

5. FADH2:NAD+ oxidoreductase, EC 1.5.1.38
   FAD + H+ + NADH => FADH2 + NAD+  (cytosol)
   Evidence: PMID 10620517
   Rhea 30147; KEGG R09748; MetaNetX MNXR99215

6. FADH2:NADP+ oxidoreductase, EC 1.5.1.30
   FAD + H+ + NADPH => FADH2 + NADP+  (cytosol)
   Genes: BLVRB
   Evidence: PMID 10620517
   Rhea 30151; KEGG R09520; MetaNetX MNXR99216

7. MAR20117
   FAD + H2O => AMP + FMN + 2 H+  (peroxisome)
   Genes: NUDT12
   Evidence: PMID 22185573

Genes: RFK, ACP3, ACP5, ACP4, PXYLP1, ACP6, ACP7, FLAD1, LENEP, ENPP3, ENPP1, BLVRB, NUDT12